SRR9274816.asm1 (Gibbons-Lab/2021_microbiome_course_data): Transport, Outer Membrane
Organism: an organism or community that the file does not name
18 reactions.
The model file names no subsystems; reactions are grouped by the subsystem or pathway that their identifiers have in BiGG, VMH, KEGG or MetaCyc, so a group may be only a fragment of its pathway.

- 1,4-alpha-D-glucan [extracellular space] -> 1,4-alpha-D-glucan [periplasm]. 1,4-alpha-D-glucan transport via diffusion (extracellular to periplasm) irreversible (EC 2.4.1.161), no gene assigned.
- 2,5-diketo-D-gluconate [extracellular space] <-> 2,5-diketo-D-gluconate [periplasm]. 2 5 diketo D gluconate transport via diffusion  extracellular to periplasm, no gene assigned.
- 2-Dehydro-D-gluconate [extracellular space] <-> 2-Dehydro-D-gluconate [periplasm]. Ketogluconate transport via diffusion  extracellular to periplasm, no gene assigned.
- 3,4-Dihydroxybenzoate [extracellular space] <-> 3,4-Dihydroxybenzoate [periplasm]. Protocatechuate outher membrane transport, no gene assigned.
- 4-Hydroxybenzoate [extracellular space] <-> 4-Hydroxybenzoate [periplasm]. 4-Hydroxybenzoate transport (extracellular), no gene assigned.
- L-Carnosine [extracellular space] <-> L-Carnosine [periplasm]. L Carnosine transport via diffusion  extracellular to periplasm, no gene assigned.
- Cellulose (n=4 repeating units) [periplasm] -> Cellulose (n=4 repeating units) [extracellular space]. Cellulose export system, no gene assigned.
- Carbon monoxide [extracellular space] <-> Carbon monoxide [periplasm]. Co transport via diffusion (extracellular to periplasm), spontaneous (no gene).
- Creatine cytosol [extracellular space] <-> Creatine cytosol [periplasm]. Creatine transport via diffusion  extracellular to periplasm, no gene assigned.
- Fe(III)dicitrate [extracellular space] + H+ [periplasm] -> Fe(III)dicitrate [periplasm] + H+ [cytosol]. Ferric-dicitrate transport via ton system (extracellular), no gene assigned.
- Fe-enterobactin [extracellular space] + H+ [periplasm] -> Fe-enterobactin [periplasm] + H+ [cytosol]. Fe-enterobactin transport via ton system (extracellular), no gene assigned.
- Glutarate [extracellular space] <-> Glutarate [periplasm]. Glutarate transport via diffusion  extracellular to periplasm, no gene assigned.
- Maltose [extracellular space] -> Maltose [periplasm]. MaltoseMaltotriose transport via diffusion (extracellular to periplasm) irreversible, no gene assigned.
- 3 Hydroxy 4Z decenic acid [periplasm] <-> 3 Hydroxy 4Z decenic acid [extracellular space]. R 3 Hydroxy acid transport diffusion C101  extracellular to periplasm, no gene assigned.
- 3 hydroxyoctanoic acid [periplasm] <-> 3 hydroxyoctanoic acid [extracellular space]. R 3 Hydroxy acid transport diffusion C80  extracellular to periplasm, no gene assigned.
- H+ [periplasm] + Salmochelin-S4-Fe-III [extracellular space] -> H+ [cytosol] + Salmochelin-S4-Fe-III [periplasm]. Salmochelin S4 Fe III transport via ton system extracellular, no gene assigned.
- 2 4 6 Trinitrotoluene [extracellular space] -> 2 4 6 Trinitrotoluene [periplasm]. Trinitrotoluene transport via diffusion  extracellular to periplasm  irreversible, no gene assigned.
- Uridine [extracellular space] <-> Uridine [periplasm]. Uridine transport via diffusion (extracellular to periplasm), no gene assigned.